Sialic Acid Metabolism in Prochlorococcus marinus subsp. pastoris str. CCMP1986
Subsystem of Prochlorococcus marinus subsp. pastoris str. CCMP1986 SEED model (ModelSEED/ProjectNotebooks), a genome-scale metabolic model of Prochlorococcus marinus subsp. pastoris str. CCMP1986. It holds 3 reactions and 3 genes.

- Acetyl-CoA + D-Glucosamine1-phosphate => CoA + H+ + N-Acetyl-D-glucosamine1-phosphate in the cytosol. Acetyl-CoA:D-glucosamine-1-phosphate N-acetyltransferase (EC 2.3.1.157), encoded by peg.608.
- UTP + N-Acetyl-D-glucosamine1-phosphate <=> PPi + UDP-N-acetylglucosamine in the cytosol. UTP:N-acetyl-alpha-D-glucosamine-1-phosphate uridylyltransferase (EC 2.7.7.23), encoded by peg.608.
- D-Glucosamine1-phosphate <=> D-Glucosamine phosphate in the cytosol. D-Glucosamine 1-phosphate 1,6-phosphomutase (EC 5.4.2.10), encoded by (peg.276) or (peg.239).